Degradation of aromatic compounds - Yersinia pestis Nepal516 (biovar Antiqua)
KEGG pathway ypn01220
Organism: Yersinia pestis Nepal516 (biovar Antiqua) (Prokaryotes > Bacteria > Enterobacteria > Yersinia)
Genes are placed on KEGG's reference pathway by orthology. The organism may not use every step.
Class: Pathway map

Homoprotocatechuate degradation, homoprotocatechuate => 2-oxohept-3-enedioate (module M00533, complete in this genome):
1) 3,4-Dihydroxyphenylacetate => 2-Hydroxy-5-carboxymethylmuconate semialdehyde. 3,4-Dihydroxyphenylacetate + Oxygen <=> 2-Hydroxy-5-carboxymethylmuconate semialdehyde (R03303, EC 1.13.11.15). Catalysed by 3,4-dihydroxyphenylacetate 2,3-dioxygenase: YPN_2359.
2) 2-Hydroxy-5-carboxymethylmuconate semialdehyde => 5-Carboxymethyl-2-hydroxymuconate. 2-Hydroxy-5-carboxymethylmuconate semialdehyde + NAD+ + H2O <=> 5-Carboxymethyl-2-hydroxymuconate + NADH + H+ (R04418, EC 1.2.1.60). Catalysed by 5-carboxymethyl-2-hydroxymuconic-semialdehyde dehydrogenase: YPN_2360.
3) 5-Carboxymethyl-2-hydroxymuconate <=> 5-Carboxy-2-oxohept-3-enedioate (R04379, EC 5.3.3.10). Catalysed by 5-carboxymethyl-2-hydroxymuconate isomerase: YPN_2358.
4) 5-Carboxy-2-oxohept-3-enedioate => 2-Hydroxyhepta-2,4-dienedioate. 5-Carboxy-2-oxohept-3-enedioate <=> 2-Hydroxyhepta-2,4-dienedioate + CO2 (R04380, EC 4.1.1.68). Catalysed by 5-oxopent-3-ene-1,2,5-tricarboxylate decarboxylase / 2-hydroxyhepta-2,4-diene-1,7-dioate isomerase: YPN_2361, YPN_2362.
5) 2-Hydroxyhepta-2,4-dienedioate => 2-Oxohept-3-enedioate. 2-Oxohept-3-enedioate <=> 2-Hydroxyhepta-2,4-dienedioate (R04134, EC 5.3.3.-). Catalysed by 5-oxopent-3-ene-1,2,5-tricarboxylate decarboxylase / 2-hydroxyhepta-2,4-diene-1,7-dioate isomerase: YPN_2361, YPN_2362.

Further reactions:
- 2-Hydroxymuconate <=> gamma-Oxalocrotonate (R03966, EC 5.3.2.6). Catalysed by 4-oxalocrotonate tautomerase: YPN_3639.
- Acetaldehyde => Acetyl-CoA. Acetaldehyde + CoA + NAD+ <=> Acetyl-CoA + NADH + H+ (R00228, EC 1.2.1.10). Catalysed by acetaldehyde dehydrogenase / alcohol dehydrogenase: YPN_1646.
- 2-Hydroxy-5-methyl-cis,cis-muconate <=> 2-Oxo-5-methyl-cis-muconate (R05389, EC 5.3.2.6). Catalysed by 4-oxalocrotonate tautomerase: YPN_3639.
- 2-Carboxy-2,5-dihydro-5-oxofuran-2-acetate => 2-Oxo-2,3-dihydrofuran-5-acetate. 2-Carboxy-2,5-dihydro-5-oxofuran-2-acetate <=> 2-Oxo-2,3-dihydrofuran-5-acetate + CO2 (R03470, EC 4.1.1.44). Catalysed by 4-carboxymuconolactone decarboxylase: YPN_1479, YPN_3522.
- Phenol => 4-Hydroxybenzoate. 4-Hydroxybenzoate <=> Phenol + CO2 (R01238, EC 4.1.1.61). Catalysed by flavin prenyltransferase: YPN_2174.
- 4-Hydroxyphenylacetate => 3,4-Dihydroxyphenylacetate. 4-Hydroxyphenylacetate + Oxygen + NADH + H+ <=> 3,4-Dihydroxyphenylacetate + NAD+ + H2O (R02698, EC 1.14.14.9). Catalysed by 4-hydroxyphenylacetate 3-monooxygenase: YPN_2354; flavin reductase (NADH): YPN_2353.
- 1-Hydroxymethylnaphthalene => 1-Naphthaldehyde. 1-Hydroxymethylnaphthalene + NAD+ <=> 1-Naphthaldehyde + NADH + H+ (R06917, EC 1.1.1.1). Catalysed by S-(hydroxymethyl)glutathione dehydrogenase / alcohol dehydrogenase: YPN_2477; acetaldehyde dehydrogenase / alcohol dehydrogenase: YPN_1646; alcohol dehydrogenase: YPN_3343.
- (2-Naphthyl)methanol => 2-Naphthaldehyde. (2-Naphthyl)methanol + NAD+ <=> 2-Naphthaldehyde + NADH + H+ (R06927, EC 1.1.1.1). Catalysed by S-(hydroxymethyl)glutathione dehydrogenase / alcohol dehydrogenase: YPN_2477; acetaldehyde dehydrogenase / alcohol dehydrogenase: YPN_1646; alcohol dehydrogenase: YPN_3343.

Modules complete in this genome:
- Homoprotocatechuate degradation, homoprotocatechuate => 2-oxohept-3-enedioate (M00533)
